One subsystem of AGORA2 Escherichia coli B799, a genome-scale metabolic model of Escherichia coli B799, version 2.01: 16 reactions and 18 genes.

- ATP + 5-Phospho-alpha-D-ribose 1-diphosphate => Diphosphate + 1-(5-Phosphoribosyl)-ATP in the cytosol. ATP phosphoribosyltransferase (EC 2.4.2.17), encoded by 550682.3.569_1.peg.
- H2O + 1-(5-Phosphoribosyl)-ATP => H+ + Diphosphate + 1-(5-Phosphoribosyl)-AMP in the cytosol. phosphoribosyl-ATP pyrophosphatase (EC 3.6.1.31), encoded by 550682.3.576_5_4.peg.
- H2O + 1-(5-Phosphoribosyl)-AMP => 1-(5-Phosphoribosyl)-5-[(5-phosphoribosylamino)methylideneamino]imidazole-4-carboxamide in the cytosol. phosphoribosyl-AMP cyclohydrolase (EC 3.5.4.19), encoded by 550682.3.576_5_4.peg.
- 1-(5-Phosphoribosyl)-5-[(5-phosphoribosylamino)methylideneamino]imidazole-4-carboxamide <=> 5-[(5-phospho-1-deoxyribulos-1-ylamino)methylideneamino]-1-(5-phosphoribosyl)imidazole-4-carboxamide in the cytosol. 1-(5-phosphoribosyl)-5-[(5-phosphoribosylamino)methylideneamino)imidazole-4-carboxamide isomerase (EC 5.3.1.16), encoded by 550682.3.574_6.peg.
- L-glutamine + 5-[(5-phospho-1-deoxyribulos-1-ylamino)methylideneamino]-1-(5-phosphoribosyl)imidazole-4-carboxamide => 5-Amino-1-(5-Phospho-D-ribosyl)imidazole-4-carboxamide + D-erythro-1-(Imidazol-4-yl)glycerol 3-phosphate + L-glutamate + H+ in the cytosol. Imidazole-glycerol-3-phosphate synthase (EC 2.4.2.-), encoded by 550682.3.573_7.peg.
- D-erythro-1-(Imidazol-4-yl)glycerol 3-phosphate => H2O + 3-(Imidazol-4-yl)-2-oxopropyl phosphate in the cytosol. imidazoleglycerol-phosphate dehydratase (EC 4.2.1.19), encoded by 550682.3.572_11_8.peg.
- 2-Oxoglutarate + L-Histidinol phosphate <=> L-glutamate + 3-(Imidazol-4-yl)-2-oxopropyl phosphate in the cytosol. Histidinol-phosphate aminotransferase (EC 2.6.1.9), encoded by 550682.3.571_9.peg.
- N-Formimidoyl-L-glutamate + H2O + H+ => Formamide + L-glutamate in the cytosol. formimidoylglutamase (EC 3.5.3.8), encoded by ESTG_RS11415.
- H2O + L-Histidinol phosphate => L-Histidinol + phosphate in the cytosol. histidinol-phosphatase (EC 3.1.3.15), encoded by 550682.3.572_11_8.peg.
- H2O + L-Histidinol + 2 NAD+ => 3 H+ + L-histidine + 2 NADH in the cytosol. histidinol dehydrogenase (EC 1.1.1.23), encoded by 550682.3.570_15.peg.
- H+ + L-histidine => CO2 + Histamine in the cytosol. Histidine Decarboxylase (EC 4.1.1.22, 4.1.1.28), encoded by ESTG_RS11660 or WP_001005579.1.
- L-Histidinol + NAD+ <=> H+ + L-Histidinal + NADH in the cytosol. L-histidinol:NAD+ oxidoreductase, encoded by (ESTG_RS22430 or WP_001405999.1) or (WP_001405999.1 or ESTG_RS22430).
- H2O + L-Histidinal + NAD+ => 2 H+ + L-histidine + NADH in the cytosol. L-histidinal:NAD+ oxidoreductase, encoded by (ESTG_RS22430 or WP_001405999.1) or (ESTG_RS22430 or WP_001405999.1).
- H2O + imidazole-4-acetaldehyde + NAD+ => 2 H+ + imidazol-4-ylacetate + NADH in the cytosol. Imidazole Acetaldeyde Dehydrogenase (EC 1.2.1.3), encoded by WP_000153502.1 or WP_000115957.1 or WP_000183978.1 or WP_001075711.1.
- H2O + Indole-3-acetamide => indole-3-acetate + Ammonium in the cytosol. iad[c] amidohydrolase (EC 3.5.1.4), encoded by ESTG_RS03470.
- H2O + N-Formyl-L-aspartate <=> L-aspartate + Formate in the cytosol. N-Formyl-L-aspartate amidohydrolase, encoded by ESTG_RS23925.

Subsystem: Histidine metabolism